Generated from BioCyc Pathway/Genome Database (SystemsBioinformatics/pub-data): nicotine degradation II (pyrrolidine pathway)
Organism: an organism or community that the file does not name
5 reactions.

reaction | equation | compartment | EC | gene rule | PMID
RXN-13076: nicotine dehydrogenase | (S)-nicotine + an oxidized electron acceptor => N-methylmyosmine + a reduced electron acceptor | CCO-CYTOSOL | 1.3.99.- | - | -
RXN-13077 | N-methylmyosmine + H2O => pseudooxynicotine | CCO-CYTOSOL | - | - | -
RXN-13088: 4-(methylamino)-1-(pyridin-3-yl)butan-1-one:oxygen oxidoreductase (methylamine releasing) | pseudooxynicotine + oxygen + H2O => 4-oxo-4-(pyridin-3-yl)butanal + methylamine + hydrogen peroxide | CCO-CYTOSOL | 1.4.3.24 | - | -
RXN-13089: 3-succinoylsemialdehyde-pyridine dehydrogenase | 4-oxo-4-(pyridin-3-yl)butanal + NADP+ + H2O => 4-oxo-4-(3-pyridyl)-butanoate + NADPH + 2 H+ | CCO-CYTOSOL | 1.2.1.83 | - | -
RXN-13082 | 4-oxo-4-(3-pyridyl)-butanoate + an oxidized electron acceptor + H2O => 6-hydroxy-3-succinoyl-pyridine + a reduced electron acceptor | CCO-CYTOSOL | 1.5.99.- | - | -